AGORA2 Enterococcus faecalis B2277, a genome-scale metabolic model of Enterococcus faecalis B2277: subsystems with one or two reactions

Benzoate degradation
1. 4-oxalocrotonate tautomerase, EC 5.3.2.6
   2-Hydroxymuconate <=> 4-Oxalocrotonate  (cytosol)
   Genes: SOE_RS16620
2. 4-carboxymuconolactone decarboxylase, EC 4.1.1.44
   2-Carboxy-2,5-dihydro-5-oxofuran-2-acetate + H+ => 5-Oxo-4,5-dihydrofuran-2-acetate + CO2  (cytosol)
   Genes: SOE_RS17260

Vitamin B6 metabolism
1. 4-Hydroxy-L-threonine synthase, EC 4.2.3.1
   H2O + O-Phospho-4-hydroxy-L-threonine => 4-Hydroxy-L-threonine + phosphate  (cytosol)
   Genes: SOE_RS14730
2. Pyridoxal Kinase, EC 2.7.1.35
   ATP + Pyridoxal => ADP + H+ + Pyridoxal 5-phosphate  (cytosol)

Aminobenzoate degradation
1. 4-Nitrophenyl phosphate phosphohydrolase, EC 3.1.3.1, 3.1.3.2, 3.1.3.41
   4-nitrophenyl phosphate(2-) + H2O => H+ + phosphate + 4-Hydroxynitrobenzene, p-Nitrophenol  (cytosol)
   Genes: SOE_RS17605

Ascorbate and aldarate metabolism
1. L-ascorbate 6-phosphate lactonase, EC 3.1.1.-
   L-ascorbate-6-phosphate + H2O => 3-keto-L-gulonate-6-phosphate + H+  (cytosol)
   Genes: SOE_RS08775

Beta-alanine metabolism
1. Aspartate 1-Decarboxylase, EC 4.1.1.11, 4.1.1.15
   L-aspartate + H+ => beta-alanine + CO2  (cytosol)
   Genes: 1157386.3.1871.peg

Biotin metabolism
1. biotin-carboxyl-carrier-protein:carbon-dioxide ligase (ADP-forming)
   Holocarboxylase (biotin covalent bound to Lys residue of apoC) + ATP + Bicarbonate => ADP + Carboxybiotin-carboxyl-carrier protein + H+ + phosphate  (cytosol)
   Genes: SOE_RS16715 and SOE_RS16705 and SOE_RS18845 and unknown gene

Nucleotide sugar metabolism
1. Glucose-1-Phosphate Thymidylyltransferase, EC 2.7.7.24
   dTTP + D-Glucose 1-phosphate + H+ => dTDP-glucose(2-) + Diphosphate  (cytosol)
   Genes: SOE_RS13900
2. DTDPglucose 4, 6-Dehydratase, EC 4.2.1.46
   dTDP-glucose(2-) => dTDP-4-dehydro-6-deoxy-alpha-D-glucose(2-) + H2O  (cytosol)
   Genes: SOE_RS13890 or SOE_RS13805

Heparan sulfate degradation
1. B-galactosidase (Lactulose)
   H2O + Lactulose => D-Fructose + D-Galactose  (cytosol)
   Genes: 1157386.3.1865_15.peg or 1157386.3.2587_12.peg or 1157386.3.871_15.peg

tRNA Charging
1. glutamyl-tRNA reductase, EC 1.2.1.70
   L-Glutamyl-tRNA(Glu) + H+ + NADPH => L-Glutamate 1-semialdehyde + NADP+ + tRNA (Glu)  (cytosol)
2. Glutamyl-tRNA synthetase, EC 6.1.1.17
   ATP + L-glutamate + tRNA (Glu) => AMP + L-Glutamyl-tRNA(Glu) + Diphosphate  (cytosol)
   Genes: SOE_RS04425

Tetrahydrobiopterin metabolism
1. GTP Cyclohydrolase I, EC 3.5.4.16
   GTP + H2O => 7,8-dihydroneopterin 3-triphosphate(4-) + Formate + H+  (cytosol)
   Genes: 1157386.3.3183_1.peg

Miscellaneous
1. Carboxylic Acid Dissociation, EC 4.2.1.1
   CO2 + H2O <=> H+ + Bicarbonate  (cytosol)

Selenoamino acid metabolism
1. Cystathionine Gamma-Lyase, EC 4.4.1.1
   H2O + selenomethionine <=> 2-Oxobutanoate + Methaneselenol + Ammonium  (cytosol)
   Genes: 1157386.3.283.peg
2. Selenophosphate Synthase, EC 2.7.9.3
   ATP + H2O + Selenide => AMP + phosphate + Selenophosphate  (cytosol)
   Genes: SOE_RS15255

Biosynthesis of siderophore group nonribosomal peptides
1. isochorismatase, EC 3.3.2.1
   H2O + Isochorismate => 2,3-Dihydro-2,3-dihydroxybenzoate + Pyruvate  (cytosol)
   Genes: SOE_RS18170

Unassigned
1. Oxaloacetate Decarboxylase, EC 1.1.1.38, 1.1.1.40, 4.1.1.-, 4.1.1.3
   H+ + Oxaloacetate => CO2 + Pyruvate  (cytosol)
   Genes: SOE_RS04145 or SOE_RS04185 or SOE_RS04180 or SOE_RS04140
2. ATP:(R)-Glycerate 3-Phosphotransferase Ec:2.7.1.31
   ATP + D-glycerate => 3-Phospho-D-glycerate + ADP + H+  (cytosol)
   Genes: SOE_RS15615

Oxidative phosphorylation
1. Inorganic Diphosphatase, EC 3.6.1.1
   H2O + Diphosphate => H+ + 2 phosphate  (cytosol)
   Genes: SOE_RS11125

Lipoate metabolism
1. RE1944, EC 2.3.1.65
   ATP + Lipoate <=> lipoyl-AMP(1-) + Diphosphate  (cytosol)
   Genes: SOE_RS16055 or SOE_RS06415

Lipopolysaccharide biosynthesis
1. dTDP-4-dehydrorhamnose reductase, reversible, EC 1.1.1.133
   dTDP-4-dehydro-6-deoxy-L-mannose(2-) + H+ + NADPH <=> dTDP-L-rhamnose + NADP+  (cytosol)
   Genes: SOE_RS13885

Others
1. Peptide-methionine thioredoxin-disulfide S-oxidoreductase
   H2O + Peptide-L-methionine + Oxidized thioredoxin <=> Peptide-L-methionine (R)-S-oxide + Reduced thioredoxin  (cytosol)
   Genes: SOE_RS18500

Sulfur metabolism
1. Thioredoxin reductase (EC 1.8.1.9)
   H+ + NADPH + Oxidized thioredoxin <=> NADP+ + Reduced thioredoxin  (cytosol)
   Genes: SOE_RS16830 or SOE_RS09820